ammonia assimilation cycle II in Isoalcanivorax pacificus
Subsystem of Alcanivorax-pacificus (paromita98/RECONSTRUCTION-OF-GENOME-SCALE-METABOLIC-MODEL), a genome-scale metabolic model of Isoalcanivorax pacificus. It holds 4 reactions and 3 genes.

1. glutamine synthetase, putative (rxn31278_c0), EC 6.3.1.2
   NH3 + ATP + Undecaprenyl-diphospho-N-acetylmuramoyl-(N-acetylglucosamine)-L-alanyl-D-glutamyl-L-lysyl-D-alanyl-D-alanine => Phosphate + H+ + ADP + Undecaprenyl-diphospho-N-acetylmuramoyl-(N-acetylglucosamine)-L-alanyl-D-glutaminyl-L-lysyl-D-alanyl-D-alanine  (cytosol)
   Genes: NZ_CP004387_1_2773371_2774696 or NZ_CP004387_1_320832_322229

2. glutamine synthetase, putative (rxn31279_c0), EC 6.3.1.2
   NH3 + ATP + Undecaprenyl-diphospho-N-acetylmuramoyl--N-acetylglucosamine-L-ala-D-glu-meso-2-6-diaminopimeloyl-D-ala-D-ala => Phosphate + H+ + ADP + Undecaprenyl-diphospho-N-acetylmuramoyl-(N-acetylglucosamine)-L-alanyl-D-glutaminyl-meso-2,6-diaminopimeloyl-D-alanyl-D-alanine  (cytosol)
   Genes: NZ_CP004387_1_2773371_2774696 or NZ_CP004387_1_320832_322229

3. L-Glutamate:ammonia ligase (ADP-forming) (rxn00187_c0), EC 6.3.1.2
   NH3 + ATP + L-Glutamate => Phosphate + H+ + ADP + L-Glutamine  (cytosol)
   Genes: NZ_CP004387_1_2773371_2774696 or NZ_CP004387_1_320832_322229
   KEGG R00253; MetaNetX MNXR100024

4. L-Glutamate:ferredoxin oxidoreductase (transaminating) (rxn05760_c0), EC 1.4.7.1
   2 H+ + 2-Oxoglutarate + L-Glutamine + 2 Reducedferredoxin => 2 L-Glutamate + 2 Oxidizedferredoxin  (cytosol)
   Genes: NZ_CP004387_1_357117_361508